Glycolysis / Gluconeogenesis in Pseudomonas aeruginosa
Subsystem of Pseudomonas_aeruginosa_H5708_SEED_model (liaochen1988/Source_code_for_Pseudomonas_Metabolomics_Paper), a genome-scale metabolic model of Pseudomonas aeruginosa. It holds 22 reactions and 38 genes.
The model file names no subsystems; reactions are grouped by the subsystem or pathway that their identifiers have in BiGG, VMH, KEGG or MetaCyc, so a group may be only a fragment of its pathway.

1. ATP oxaloacetate carboxy lyase transphosphorylatingphosphoenolpyruvate forming (rxn00247_c0), EC 4.1.1.49
   ATP + Oxaloacetate => ADP + CO2 + Phosphoenolpyruvate  (cytosol_0)
   Genes: fig|287.6619.peg.5529 or fig|287.6619.peg.2847

2. ITP oxaloacetate carboxy lyase adding ITP phosphoenolpyruvate forming (rxn00519_c0), EC 4.1.1.32
   Oxaloacetate + ITP <=> CO2 + Phosphoenolpyruvate + IDP  (cytosol_0)
   Genes: fig|287.6619.peg.5662

3. ATP pyruvate 2 O phosphotransferase (rxn00148_c0), EC 2.7.1.40
   ATP + Pyruvate <=> ADP + Phosphoenolpyruvate + H+  (cytosol_0)
   Genes: fig|287.6619.peg.3716 or fig|287.6619.peg.4603

4. 2 phospho D glycerate hydro lyase phosphoenolpyruvate forming (rxn00459_c0), EC 4.2.1.11
   2-Phospho-D-glycerate <=> H2O + Phosphoenolpyruvate  (cytosol_0)
   Genes: fig|287.6619.peg.1367

5. GTP oxaloacetate carboxy lyase adding GTPphosphoenolpyruvate forming (rxn00305_c0), EC 4.1.1.32
   Oxaloacetate + GTP => CO2 + GDP + Phosphoenolpyruvate  (cytosol_0)
   Genes: fig|287.6619.peg.5662

6. (S)-Lactate:NAD+ oxidoreductase (rxn00499_c0), EC 1.1.1.27
   NAD + L-Lactate <=> NADH + Pyruvate + H+  (cytosol_0)
   Genes: (fig|287.6619.peg.2745 or fig|287.6619.peg.5080) or (fig|287.6619.peg.2745 or fig|287.6619.peg.5080)

7. pyruvate thiamin diphosphate acetaldehydetransferase decarboxylating (rxn00011_c0), EC 1.2.4.1, 2.2.1.6, 4.1.1.1
   Pyruvate + TPP + H+ => CO2 + 2-Hydroxyethyl-ThPP  (cytosol_0)
   Genes: (fig|287.6619.peg.5001 and fig|287.6619.peg.5002) or fig|287.6619.peg.5334

8. 2-(alpha-Hydroxyethyl)thiamine diphosphate:lipoamide (rxn02342_c0), EC 1.2.4.1
   Lipoamide + 2-Hydroxyethyl-ThPP <=> TPP + S-Acetyldihydrolipoamide  (cytosol_0)
   Genes: fig|287.6619.peg.5334

9. acetyl-CoA:enzyme N6-(dihydrolipoyl)lysine S-acetyltransferase (rxn01871_c0), EC 2.3.1.12
   Acetyl-CoA + Dihydrolipoamide <=> CoA + S-Acetyldihydrolipoamide  (cytosol_0)
   Genes: fig|287.6619.peg.5336 or fig|287.6619.peg.840

10. 2-Phospho-D-glycerate 2,3-phosphomutase (rxn01106_c0), EC 5.4.2.1, 5.4.2.11, 5.4.2.12
   2-Phospho-D-glycerate <=> 3-Phosphoglycerate  (cytosol_0)
   Genes: fig|287.6619.peg.5453

11. ATP:3-phospho-D-glycerate 1-phosphotransferase (rxn01100_c0), EC 2.7.2.3
   ATP + 3-Phosphoglycerate <=> ADP + 1,3-Bisphospho-D-glycerate  (cytosol_0)
   Genes: fig|287.6619.peg.604

12. D-Glyceraldehyde-3-phosphate:NAD+ oxidoreductase(phosphorylating) (rxn00781_c0), EC 1.2.1.12, 1.2.1.59
   NAD + Phosphate + Glyceraldehyde3-phosphate <=> NADH + H+ + 1,3-Bisphospho-D-glycerate  (cytosol_0)
   Genes: fig|287.6619.peg.1802

13. 3 phospho D glycerate 1 2 phosphomutase (rxn01216_c0), EC 5.4.2.1, 5.4.2.4
   H+ + 1,3-Bisphospho-D-glycerate <=> DPG  (cytosol_0)
   Genes: fig|287.6619.peg.2075 or fig|287.6619.peg.5664

14. D-Glyceraldehyde-3-phosphate:NADP+ oxidoreductase(phosphorylating) (rxn00782_c0), EC 1.2.1.13, 1.2.1.59
   NADPH + H+ + 1,3-Bisphospho-D-glycerate => NADP + Phosphate + Glyceraldehyde3-phosphate  (cytosol_0)
   Genes: fig|287.6619.peg.300

15. D glyceraldehyde 3 phosphate aldose ketose isomerase (rxn00747_c0), EC 5.3.1.1
   Glyceraldehyde3-phosphate <=> Glycerone-phosphate  (cytosol_0)
   Genes: fig|287.6619.peg.5057

16. Ethanol:NAD+ oxidoreductase (rxn00543_c0), EC 1.1.1.1, 1.1.1.71
   NAD + Ethanol <=> NADH + H+ + Acetaldehyde  (cytosol_0)
   Genes: (fig|287.6619.peg.3050 or fig|287.6619.peg.4073 or fig|287.6619.peg.5772 or fig|287.6619.peg.5523 or fig|287.6619.peg.2856 or fig|287.6619.peg.3185) or (fig|287.6619.peg.5523 or fig|287.6619.peg.2856 or fig|287.6619.peg.3185 or fig|287.6619.peg.3050 or fig|287.6619.peg.4073 or fig|287.6619.peg.5772)

17. Acetaldehyde:NAD+ oxidoreductase (rxn00506_c0), EC 1.2.1.3, 1.2.1.5
   H2O + NAD + Acetaldehyde => NADH + Acetate + 2 H+  (cytosol_0)
   Genes: fig|287.6619.peg.3042 or fig|287.6619.peg.5653 or fig|287.6619.peg.228 or fig|287.6619.peg.3192 or fig|287.6619.peg.3043 or fig|287.6619.peg.407 or fig|287.6619.peg.968 or fig|287.6619.peg.802

18. alpha-D-Glucose 1-phosphate 1,6-phosphomutase (rxn00704_c0), EC 5.4.2.2, 5.4.2.5
   Glucose-1-phosphate <=> D-glucose-6-phosphate  (cytosol_0)
   Genes: fig|287.6619.peg.5664

19. alpha-D-Glucose 6-phosphate ketol-isomerase (rxn01977_c0), EC 5.1.3.15, 5.3.1.9
   D-glucose-6-phosphate <=> beta-D-Glucose 6-phosphate  (cytosol_0)
   Genes: fig|287.6619.peg.5041

20. beta-D-Glucose 6-phosphate ketol-isomerase (rxn02380_c0), EC 5.3.1.9
   beta-D-Glucose 6-phosphate <=> D-fructose-6-phosphate  (cytosol_0)
   Genes: fig|287.6619.peg.5041

21. ATP beta D glucose 6 phosphotransferase (rxn01169_c0), EC 2.7.1.1, 2.7.1.2
   ATP + beta-D-Glucose <=> ADP + H+ + beta-D-Glucose 6-phosphate  (cytosol_0)
   Genes: fig|287.6619.peg.1804

22. D glucose 1 epimerase (rxn01171_c0), EC 5.1.3.3
   D-Glucose <=> beta-D-Glucose  (cytosol_0)
   Genes: fig|287.6619.peg.1812 or fig|287.6619.peg.5767